One subsystem of EMBL GEMs Pyramidobacter piscolens W5455, a genome-scale metabolic model of Pyramidobacter piscolens W5455: 12 reactions and 16 genes.
The model file names no subsystems; reactions are grouped by the subsystem or pathway that their identifiers have in BiGG, VMH, KEGG or MetaCyc, so a group may be only a fragment of its pathway.

- 1-(5-Phosphoribosyl)-5-[(5-phosphoribosylamino)methylideneamino]imidazole-4-carboxamide ⇌ 5-[(5-phospho-1-deoxyribulos-1-ylamino)methylideneamino]-1-(5-phosphoribosyl)imidazole-4-carboxamide in the cytosol. 1-(5-phosphoribosyl)-5-[(5-phosphoribosylamino)methylideneamino)imidazole-4-carboxamide isomerase (EC 5.3.1.16), encoded by WP_009165911.1.
- L-Glutamine + 5-[(5-phospho-1-deoxyribulos-1-ylamino)methylideneamino]-1-(5-phosphoribosyl)imidazole-4-carboxamide → 5-Amino-1-(5-Phospho-D-ribosyl)imidazole-4-carboxamide + D-erythro-1-(Imidazol-4-yl)glycerol 3-phosphate + L-Glutamate + H+ in the cytosol. Imidazole-glycerol-3-phosphate synthase (EC 4.1.3.-), encoded by WP_009165912.1 or (WP_009165910.1 and WP_009165912.1).
- D-erythro-1-(Imidazol-4-yl)glycerol 3-phosphate → H2O + 3-(Imidazol-4-yl)-2-oxopropyl phosphate in the cytosol. Imidazoleglycerol-phosphate dehydratase (EC 4.2.1.19), encoded by WP_009165909.1.
- L-Glutamate + 3-(Imidazol-4-yl)-2-oxopropyl phosphate → 2-Oxoglutarate + L-Histidinol phosphate in the cytosol. Histidinol-phosphate transaminase (EC 2.6.1.9), encoded by MWL86_RS01735 [WP_009165250_1] or WP_009165908.1.
- H2O + L-Histidinol phosphate → L-Histidinol + Phosphate in the cytosol. Histidinol-phosphatase (EC 3.1.3.15), encoded by MWL86_RS10515 [WP_009164161_1] or WP_009165909.1 or WP_009165914.1.
- H2O + L-Histidinol + 2 NAD+ → 3 H+ + L-Histidine + 2 NADH in the cytosol. Histidinol dehydrogenase (EC 1.1.1.23), encoded by WP_009165907.1.
- L-Histidine → Ammonium + Urocanate in the cytosol. Histidase r (EC 4.3.1.3), encoded by hutH [WP_009164975_1].
- H2O + Urocanate → 4-Imidazolone-5-propanoate in the cytosol. Urocanase (EC 4.2.1.49), encoded by MWL86_RS05750 [WP_009164976_1].
- H2O + 4-Imidazolone-5-propanoate → H+ + N-Formimidoyl-L-glutamate in the cytosol. Imidazolonepropionase (EC 3.5.2.7), encoded by WP_009163612.1 or hutI [WP_009164977_1].
- ATP + Alpha-D-Ribose 5-phosphate ⇌ AMP + H+ + 5-Phospho-alpha-D-ribose 1-diphosphate in the cytosol. Phosphoribosylpyrophosphate synthetase (EC 2.7.6.1), encoded by WP_009166177.1.
- ATP + 5-Phospho-alpha-D-ribose 1-diphosphate → Diphosphate + 1-(5-Phosphoribosyl)-ATP in the cytosol. ATP phosphoribosyltransferase (EC 2.4.2.17), encoded by WP_009165906.1.
- H2O + 1-(5-Phosphoribosyl)-ATP → H+ + Diphosphate + 1-(5-Phosphoribosyl)-AMP in the cytosol. Phosphoribosyl-ATP pyrophosphatase (EC 3.6.1.31), encoded by WP_009165913.1.

Subsystem: Histidine metabolism